1310.8 (emmamglass/Bacterial_Pathogens_GENRE_Database): Fructose and mannose metabolism
Organism: Streptococcus sobrinus
13 reactions and 30 genes.
The model file names no subsystems; reactions are grouped by the subsystem or pathway that their identifiers have in BiGG, VMH, KEGG or MetaCyc, so a group may be only a fragment of its pathway.
Identifiers like ssob:DK181_06875 are KEGG genes, often of other species, which seem to stand in for this genome's matching genes.

1. Protein-N(pai)-phosphohistidine:sugar N(pai)-phosphotransferase (rxn15351_c), EC 2.7.1.69
   beta-D-Mannose + Protein N-pros-phosphohistidine ⇌ D-mannose-6-phosphate + Protein histidine  (cytosol)
   Genes: ssob:DK181_06875 or ssob:DK181_09230 or ssob:DK181_09205 or lalw:BTM29_03550 or lpq:AF91_15385 or ssob:DK181_06865 or ssob:DK181_09200 or ssob:DK181_09225 or srq:SR187_2200 or ssob:DK181_09210 or ssob:DK181_09220 or ssob:DK181_06870

2. D-mannose-6-phosphate aldose-ketose-isomerase (rxn32684_c), EC 5.3.1.8
   D-mannose-6-phosphate ⇌ 6-O-phosphonato-beta-D-fructofuranose  (cytosol)
   Genes: ssob:DK181_02150

3. ATP:D-fructose 6-phosphotransferase (rxn32658_c), EC 2.7.1.1, 2.7.1.4
   D-Fructose + ATP ⇌ ADP + H+ + 6-O-phosphonato-beta-D-fructofuranose  (cytosol)
   Genes: ssob:DK181_02145

4. D-Mannitol-1-Phosphate:Nad+ 5-Oxidoreductase (rxn15354_c), EC 1.1.1.140
   NAD + D-mannitol-1-phosphate ⇌ NADH + H+ + 6-O-phosphonato-beta-D-fructofuranose  (cytosol)
   Genes: ssob:DK181_04110 or smn:SMA_0917

5. Protein-N(pai)-phosphohistidine:sugar N(pai)-phosphotransferase (rxn06224_c), EC 2.7.1.69
   D-Mannitol + Protein N-pros-phosphohistidine ⇌ 1-O-phosphonato-D-mannitol + Protein histidine  (cytosol)
   Genes: ssob:DK181_04095 or dat:HRM2_08670 or ssob:DK181_04105

6. Protein-N(pai)-phosphohistidine:sugar N(pai)-phosphotransferase (rxn06983_c), EC 2.7.1.69
   Sorbitol + Protein N-pros-phosphohistidine ⇌ D-mannitol-1-phosphate + Protein histidine  (cytosol)
   Genes: ssob:DK181_09735 or ssob:DK181_09725 or ssob:DK181_09730

7. D-sorbitol-6-phosphate:NAD 2-oxidoreductase (rxn15656_c), EC 1.1.1.140
   NAD + D-mannitol-1-phosphate ⇌ NADH + H+ + D-fructose-6-phosphate  (cytosol)
   Genes: ssob:DK181_09750

8. Protein-N(pai)-phosphohistidine:sugar N(pai)-phosphotransferase (rxn06348_c), EC 2.7.1.69
   D-Fructose + Protein N-pros-phosphohistidine ⇌ D-fructose-1-phosphate + Protein histidine  (cytosol)
   Genes: ssob:DK181_05840

9. Fructose-1-Phosphate Kinase (rxn30019_c), EC 2.7.1.56
   D-fructose-1-phosphate + ATP ⇌ D-fructose-1,6-bisphosphate + ADP + H+  (cytosol)
   Genes: ssob:DK181_05845

10. D-Fructose 1-phosphate D-glyceraldehyde-3-phosphate-lyase (rxn38459_c), EC 4.1.2.13
   D-fructose-1-phosphate ⇌ D-Glyceraldehyde + Glycerone-phosphate  (cytosol)
   Genes: ssob:DK181_01055 or ssob:DK181_09700

11. D-Allose-6-Phosphate Aldose-Ketose-Isomerase (rxn08113_c), EC 5.3.1.-
   D-Allose 6-phosphate ⇌ Allulose 6-phosphate  (cytosol)
   Genes: xcv:XCV0154

12. beta-D-Fructan fructohydrolase (rxn15088_c), EC 3.2.1.80
   Levan + H2O ⇌ D-Fructose  (cytosol)
   Genes: ssob:DK181_04835

13. D-Glucitol:NAD+ 2-oxidoreductase (rxn00634_c), EC 1.1.1.124, 1.1.1.138, 1.1.1.14
   NAD + Sorbitol ⇌ NADH + H+ + D-Fructose  (cytosol)
   Genes: ssob:DK181_08250